Carotenoid biosynthesis in an organism or community that the file does not name
Subsystem of Prokaryote_Universal (emmamglass/reconstructor), a genome-scale metabolic model of an organism or community that the file does not name. It holds 119 reactions.
The model file names no subsystems; reactions are grouped by the subsystem or pathway that their identifiers have in BiGG, VMH, KEGG or MetaCyc, so a group may be only a fragment of its pathway.

- 2 Geranylgeranyl diphosphate => PPi + H+ + Prephytoene diphosphate in the cytosol. Geranylgeranyl-Diphosphate:Geranylgeranyl-Diphosphate Geranylgeranyltransferase (EC 2.5.1.32, 2.5.1.99), no gene assigned.
- Prephytoene diphosphate <=> PPi + H+ + 15-cis-Phytoene in the cytosol. Prephytoene Diphosphate:Geranylgeranyl-Diphosphate Geranylgeranyltransferase (EC 2.5.1.32), no gene assigned.
- 15-cis-Phytoene + Plastoquinone <=> Plastoquinol + (15Z,9'Z)-di-cis-phytofluene in the cytosol. 15-cis-phytoene:plastoquinone oxidoreductase (EC 1.3.5.5), no gene assigned.
- Plastoquinone + (15Z,9'Z)-di-cis-phytofluene <=> Plastoquinol + (6E,10Z,12E,14E,16Z,18E,20E,22Z,26E)-2,6,10,14,19,23,27,31-octamethyldotriaconta-2,6,10,12,14,16,18,20,22,26,30-undecaene in the cytosol. 15,9'-dicis-phytofluene:plastoquinone oxidoreductase (EC 1.3.5.5), no gene assigned.
- (6E,10Z,12E,14E,16Z,18E,20E,22Z,26E)-2,6,10,14,19,23,27,31-octamethyldotriaconta-2,6,10,12,14,16,18,20,22,26,30-undecaene <=> 9,9'-Di-cis-zeta-carotene in the cytosol. 9,15,9'-Tricis-Zeta-Carotene Cis-Trans-Isomerase (EC 5.2.1.12), no gene assigned.
- (6E,10Z,12E,14E,16Z,18E,20E,22Z,26E)-2,6,10,14,19,23,27,31-octamethyldotriaconta-2,6,10,12,14,16,18,20,22,26,30-undecaene <=> 9,9'-Di-cis-zeta-carotene in the cytosol. 9,15,9'-Tricis-Zeta-Carotene Cis-Trans-Isomerase (EC 5.2.1.12), no gene assigned.
- Prephytoene diphosphate <=> PPi + H+ + 15-cis-Phytoene in the cytosol. Prephytoene-Diphosphate Synthase (EC 2.5.1.32), no gene assigned.
- Prephytoene diphosphate <=> PPi + H+ + Phytoene in the cytosol. Prephytoene Diphosphate:Geranylgeranyl-Diphosphate Geranylgeranyltransferase (EC 2.5.1.32), no gene assigned.
- Prephytoene diphosphate <=> PPi + H+ + Phytoene in the cytosol. PSase (EC 2.5.1.32), no gene assigned.
- Xanthoxic acid <=> 2 H+ + (-)-ABA in the cytosol. rxn04765, no gene assigned.
- NADPH + O2 + H+ + (-)-ABA => H2O + NADP + 8'-Hydroxyabscisate in the cytosol. abscisate,NADPH:oxygen oxidoreductase (8'-hydroxylating) (EC 1.14.13.93), no gene assigned.
- 8'-Hydroxyabscisate => Phaseic acid in the cytosol. rxn07407, no gene assigned.
- UDP-glucose + H+ + (-)-ABA <=> UDP + Abscisic acid glucose ester in the cytosol. Udp-D-Glucose:Abscisate Beta-D-Glucosyltransferase (EC 2.4.1.263), no gene assigned.
- H2O + Abscisic acid glucose ester <=> D-Glucose + H+ + (-)-ABA in the cytosol. beta-D-glucopyranosyl abscisate glucohydrolase (EC 3.2.1.175), no gene assigned.
- H2O + Abscisic acid glucose ester <=> H+ + beta-D-Glucose + (-)-ABA in the cytosol. Beta-D-Glucopyranosyl Abscisate Glucohydrolase (EC 3.2.1.175), no gene assigned.
- H2O + Abscisic acid glucose ester <=> H+ + beta-D-Glucose + (-)-ABA in the cytosol. Atbg1 (EC 3.2.1.175), no gene assigned.
- H2O + Abscisic acid glucose ester <=> H+ + (-)-ABA + ALPHA-D-GLUCOSE in the cytosol. beta-D-glucopyranosyl abscisate glucohydrolase (EC 3.2.1.175), no gene assigned.
- NADPH + O2 + H+ + (-)-ABA => H2O + NADP + 8'-Hydroxyabscisate in the cytosol. (+)-ABA 8'-hydroxylase (EC 1.14.13.93), no gene assigned.
- NADPH + O2 + H+ + (-)-ABA => H2O + NADP + 8'-Hydroxyabscisate in the cytosol. (+)-ABA 8'-hydroxylase (EC 1.14.13.93), no gene assigned.
- Abscisic alcohol => 2 H+ + Abscisic aldehyde in the cytosol. rxn04767, no gene assigned.
- NAD + Xanthoxin <=> NADH + H+ + Abscisic aldehyde in the cytosol. xanthoxin:NAD+ oxidoreductase (EC 1.1.1.288), no gene assigned.
- H2O + O2 + Abscisic aldehyde => H2O2 + H+ + (-)-ABA in the cytosol. abscisic-aldehyde:oxygen oxidoreductase (EC 1.2.3.14), no gene assigned.
- 7,9,7',9'-Tetra-cis-lycopene <=> Lycopene in the cytosol. 7,9,7',9'-Tetracis-Lycopene Cis-Trans-Isomerase (EC 5.2.1.-, 5.2.1.13), no gene assigned.
- Lycopene => gamma-Carotene in the cytosol. Carotenoid Beta-End Group Lyase (Decyclizing) (EC 5.5.1.19), no gene assigned.
- H2O + gamma-Carotene <=> 1'-Hydroxy-gamma-carotene in the cytosol. Lycopene Hydro-Lyase (1-Hydroxy-1,2-Dihydrolycopene-Forming) (EC 2.4.1.8, 3.2.1.20, 4.2.1.131), no gene assigned.
- 1'-Hydroxy-gamma-carotene => 2 H+ + Myxocoxanthin in the cytosol. rxn07348 (EC 1.14.99.-), no gene assigned.
- gamma-Carotene => 4 H+ + Chlorobactene in the cytosol. rxn07372, no gene assigned.
- H2O + Chlorobactene <=> Hydroxychlorobactene in the cytosol. Lycopene Hydro-Lyase (1-Hydroxy-1,2-Dihydrolycopene-Forming) (EC 4.2.1.131), no gene assigned.
- gamma-Carotene => beta-Carotene in the cytosol. Carotenoid Beta-End Group Lyase (Decyclizing) (EC 5.5.1.19), no gene assigned.
- beta-Carotene => 4 H+ + beta-Isorenieratene in the cytosol. rxn07647, no gene assigned.
- beta-Isorenieratene => 4 H+ + Isorenieratene in the cytosol. rxn07648, no gene assigned.
- NADH + O2 + H+ + beta-Carotene => H2O + NAD + beta-Cryptoxanthin in the cytosol. CrtZ (EC 1.14.13.129), no gene assigned.
- NADH + O2 + H+ + beta-Cryptoxanthin => H2O + NAD + Zeaxanthin in the cytosol. CrtZ (EC 1.14.13.129), no gene assigned.
- NADH + O2 + H+ + Zeaxanthin => H2O + NAD + Antheraxanthin in the cytosol. zeaxanthin,NADH:oxygen oxidoreductase (EC 1.14.13.90), no gene assigned.
- NADH + O2 + H+ + Antheraxanthin => H2O + NAD + Violaxanthin in the cytosol. zeaxanthin,NADH:oxygen oxidoreductase (EC 1.14.13.90), no gene assigned.
- Violaxanthin <=> Neoxanthin in the cytosol. violaxanthin-neoxanthin isomerase (epoxide-opening) (EC 5.3.99.9), no gene assigned.
- Neoxanthin <=> 9'-cis-Neoxanthin in the cytosol. rxn04758, no gene assigned.
- 9'-cis-Neoxanthin <=> 9-cis-Violaxanthin in the cytosol. Violaxanthin-Neoxanthin Isomerase (Epoxide-Opening) (EC 5.3.99.9), no gene assigned.
- Violaxanthin <=> 9-cis-Violaxanthin in the cytosol. rxn04759, no gene assigned.
- O2 + 9-cis-Violaxanthin => Xanthoxin + C25-Epoxy-apo-aldehyde in the cytosol. 9-cis-Violaxanthin:9-cis-epoxycarotenoid dioxygenase (EC 1.13.11.51), no gene assigned.
- O2 + 9'-cis-Neoxanthin <=> Xanthoxin + C25-Allenic-apo-aldehyde in the cytosol. 9'-cis-Neoxanthin:9-cis-epoxycarotenoid dioxygenase (EC 1.13.11.51), no gene assigned.
- O2 + 9'-cis-Neoxanthin <=> Xanthoxin + C25-Allenic-apo-aldehyde in the cytosol. Nced (EC 1.13.11.51), no gene assigned.
- O2 + 9-cis-Violaxanthin => Xanthoxin + C25-Epoxy-apo-aldehyde in the cytosol. 9-cis-Violaxanthin:9-cis-epoxycarotenoid dioxygenase (EC 1.13.11.51), no gene assigned.
- Violaxanthin <=> Neoxanthin in the cytosol. neoxanthin synthase (EC 5.3.99.9), no gene assigned.
- L-Ascorbate + H+ + Violaxanthin <=> H2O + Dehydroascorbate + Antheraxanthin in the cytosol. violaxanthin:ascorbate oxidoreductase (EC 1.10.99.3), no gene assigned.
- L-Ascorbate + H+ + Antheraxanthin <=> H2O + Dehydroascorbate + Zeaxanthin in the cytosol. antheraxanthin:ascorbate oxidoreductase (EC 1.10.99.3), no gene assigned.
- L-Ascorbate + H+ + Violaxanthin <=> H2O + Dehydroascorbate + Antheraxanthin in the cytosol. Violaxanthin:Ascorbate Oxidoreductase (EC 1.10.99.3), no gene assigned.
- L-Ascorbate + H+ + Antheraxanthin <=> H2O + Dehydroascorbate + Zeaxanthin in the cytosol. Violaxanthin:Ascorbate Oxidoreductase (EC 1.10.99.3), no gene assigned.
- L-Ascorbate + H+ + Violaxanthin <=> H2O + Dehydroascorbate + Antheraxanthin in the cytosol. RXN-7984 (EC 1.10.99.3), no gene assigned.
- L-Ascorbate + H+ + Antheraxanthin <=> H2O + Dehydroascorbate + Zeaxanthin in the cytosol. RXN-7985 (EC 1.10.99.3), no gene assigned.
- NADPH + O2 + H+ + Zeaxanthin => H2O + NADP + Antheraxanthin in the cytosol. zeaxanthin,NADPH:oxygen oxidoreductase (EC 1.14.13.90), no gene assigned.
- NADPH + O2 + H+ + Antheraxanthin => H2O + NADP + Violaxanthin in the cytosol. zeaxanthin,NAD(P)H:oxygen oxidoreductase (EC 1.14.13.90), no gene assigned.
- Violaxanthin <=> Capsorubin in the cytosol. violaxanthin-capsorubin isomerase (ketone-forming) (EC 5.3.99.8), no gene assigned.
- Antheraxanthin <=> Capsanthin in the cytosol. antheraxanthin-capsanthin isomerase (ketone-forming) (EC 5.3.99.8), no gene assigned.
- NADPH + O2 + H+ + Antheraxanthin => H2O + NADP + Violaxanthin in the cytosol. Antheraxanthin Epoxidase (EC 1.14.13.90), no gene assigned.
- NADH + O2 + H+ + Antheraxanthin => H2O + NAD + Violaxanthin in the cytosol. Antheraxanthin Epoxidase (EC 1.14.13.90), no gene assigned.
- NADPH + O2 + H+ + Antheraxanthin => H2O + NADP + Violaxanthin in the cytosol. Zeaxanthin,Nad(P)H:Oxygen Oxidoreductase (EC 1.14.13.90), no gene assigned.
- NADH + O2 + H+ + Antheraxanthin => H2O + NAD + Violaxanthin in the cytosol. Zeaxanthin,Nad(P)H:Oxygen Oxidoreductase (EC 1.14.13.90), no gene assigned.
- 2 UDP-glucose + Zeaxanthin <=> 2 UDP + Zeaxanthin diglucoside in the cytosol. Udp-Glucose:Zeaxanthin Beta-D-Glucosyltransferase (EC 2.4.1.276), no gene assigned.
- 2 UDP-glucose + Zeaxanthin <=> 2 UDP + Zeaxanthin diglucoside in the cytosol. Zeaxanthin Glucosyltransferase (EC 2.4.1.276), no gene assigned.
- NADPH + O2 + H+ + Zeaxanthin => H2O + NADP + Antheraxanthin in the cytosol. Zeaxanthin,Nad(P)H:Oxygen Oxidoreductase (EC 1.14.13.90), no gene assigned.
- NADH + O2 + H+ + Zeaxanthin => H2O + NAD + Antheraxanthin in the cytosol. Zeaxanthin,Nad(P)H:Oxygen Oxidoreductase (EC 1.14.13.90), no gene assigned.
- NADPH + O2 + H+ + Zeaxanthin => H2O + NADP + Antheraxanthin in the cytosol. Zeaxanthin,Nad(P)H:Oxygen Oxidoreductase (EC 1.14.13.90), no gene assigned.
- NADH + O2 + H+ + Zeaxanthin => H2O + NAD + Antheraxanthin in the cytosol. Zeaxanthin,Nad(P)H:Oxygen Oxidoreductase (EC 1.14.13.90), no gene assigned.
- beta-Carotene <=> (9Z)-beta-carotene in the cytosol. Beta-Carotene Isomerase (EC 5.2.1.-, 5.2.1.14), no gene assigned.
- O2 + (9Z)-beta-carotene => beta-Ionone + (2E,4E,6E,8E,10E,12Z,14E)-4,9,13-trimethyl-15-(2,6,6-trimethylcyclohex-1-en-1-yl)pentadeca-2,4,6,8,10,12,14-heptaenal in the cytosol. 9-cis-beta-carotene 9',10'-cleavage dioxygenase (EC 1.13.11.-, 1.13.11.68), no gene assigned.
- 2 O2 + (2E,4E,6E,8E,10E,12Z,14E)-4,9,13-trimethyl-15-(2,6,6-trimethylcyclohex-1-en-1-yl)pentadeca-2,4,6,8,10,12,14-heptaenal => 3-methyl-5-{[(1Z,3E)-2-methyl-4-(2,6,6-trimethylcyclohex-1-en-1-yl)buta-1,3-dien-1-yl]oxy}furan-2(5H)-one + (2E,4E,6E)-7-hydroxy-4-methylhepta-2,4,6-trienal in the cytosol. 9-cis-10'-apo-beta-carotenal cleavage dioxygenase (EC 1.13.11.-, 1.13.11.69), no gene assigned.
- gamma-Carotene => beta-Carotene in the cytosol. Lycopene Beta-Cyclase (EC 5.5.1.19), no gene assigned.
- Lycopene => delta-Carotene in the cytosol. Carotenoid Psi-End Group Lyase (Decyclizing) (EC 5.5.1.18), no gene assigned.
- delta-Carotene => alpha-Carotene in the cytosol. Carotenoid Beta-End Group Lyase (Decyclizing) (EC 5.5.1.-, 5.5.1.19), no gene assigned.
- NADH + O2 + H+ + alpha-Carotene => H2O + NAD + Zeinoxanthin in the cytosol. Alpha-Carotene,Nadh:Oxygen 3-Oxidoreductase, no gene assigned.
- delta-Carotene => epsilon-Carotene in the cytosol. Carotenoid Psi-End Group Lyase (Decyclizing) (EC 5.5.1.18), no gene assigned.
- delta-Carotene => epsilon-Carotene in the cytosol. RXN-8028 (EC 5.5.1.18), no gene assigned.
- delta-Carotene => alpha-Carotene in the cytosol. RXN1F-148 (EC 5.5.1.-, 5.5.1.19), no gene assigned.
- H2O + Lycopene <=> Rhodopin in the cytosol. Lycopene Hydro-Lyase (1-Hydroxy-1,2-Dihydrolycopene-Forming) (EC 4.2.1.131), no gene assigned.
- S-Adenosyl-L-methionine + Rhodopin <=> S-Adenosyl-homocysteine + H+ + 3,4-Dihydroanhydrorhodovibrin in the cytosol. S-Adenosyl-L-Methionine:Demethylspheroidene O-Methyltransferase (EC 2.1.1.210), no gene assigned.
- S-Adenosyl-L-methionine + 3,4-Dehydrorhodopin <=> S-Adenosyl-homocysteine + H+ + Anhydrorhodovibrin in the cytosol. S-Adenosyl-L-Methionine:Demethylspheroidene O-Methyltransferase (EC 2.1.1.-, 2.1.1.210), no gene assigned.
- S-Adenosyl-L-methionine + Hydroxyspirilloxanthin <=> S-Adenosyl-homocysteine + H+ + Spirilloxanthin in the cytosol. S-Adenosyl-L-Methionine:Demethylspheroidene O-Methyltransferase (EC 2.1.1.-, 2.1.1.210), no gene assigned.
- S-Adenosyl-L-methionine + 3',4'-Dihydrorhodovibrin <=> S-Adenosyl-homocysteine + H+ + 3,4,3',4'-Tetrahydrospirilloxanthin in the cytosol. S-Adenosyl-L-Methionine:Demethylspheroidene O-Methyltransferase (EC 2.1.1.210), no gene assigned.
- S-Adenosyl-L-methionine + Demethylspheroidene <=> S-Adenosyl-homocysteine + H+ + Spheroidene in the cytosol. S-Adenosyl-L-Methionine:Demethylspheroidene O-Methyltransferase (EC 2.1.1.210), no gene assigned.
- S-Adenosyl-L-methionine + Chloroxanthin <=> S-Adenosyl-homocysteine + H+ + Methoxyneurosporene in the cytosol. Demethylspheroidene O-Methyltransferase, no gene assigned.
- H2O + Spheroidene <=> Hydroxyspheroidene in the cytosol. Lycopene Hydro-Lyase (1-Hydroxy-1,2-Dihydrolycopene-Forming) (EC 4.2.1.131), no gene assigned.
- O2 + Hydroxyspheroidene => H2O + Hydroxyspheroidenone in the cytosol. rxn07369 (EC 1.-.-.-), no gene assigned.
- H2O + Spheroidenone <=> Hydroxyspheroidenone in the cytosol. Lycopene Hydro-Lyase (1-Hydroxy-1,2-Dihydrolycopene-Forming) (EC 4.2.1.131), no gene assigned.
- O2 + Spheroidene => H2O + Spheroidenone in the cytosol. rxn07368 (EC 1.-.-.-), no gene assigned.
- O2 + Reducedferredoxin + Spheroidene <=> H2O + Oxidizedferredoxin + Spheroidenone in the cytosol. spheroidene,reduced-ferredoxin:oxygen oxidoreductase (spheroiden-2-one-forming), no gene assigned.
- O2 + Reducedferredoxin + Spirilloxanthin <=> H2O + Oxidizedferredoxin + 2-Ketospirilloxanthin in the cytosol. spirilloxanthin,reduced-ferredoxin:oxygen oxidoreductase (spirilloxanthin-2-one-forming) (EC 1.14.15.9), no gene assigned.
- O2 + Reducedferredoxin + 2-Ketospirilloxanthin <=> H2O + Oxidizedferredoxin + 2,2'-Diketospirilloxanthin in the cytosol. Spirilloxanthin,Reduced-Ferredoxin:Oxygen Oxidoreductase (Spirilloxanthin-2-One-Forming), no gene assigned.
- O2 + 2-Ketospirilloxanthin => H2O + 2,2'-Diketospirilloxanthin in the cytosol. rxn07357 (EC 1.-.-.-), no gene assigned.
- O2 + Spirilloxanthin => H2O + 2-Ketospirilloxanthin in the cytosol. rxn07356 (EC 1.-.-.-), no gene assigned.
- H2O + Anhydrorhodovibrin <=> Rhodovibrin in the cytosol. Lycopene Hydro-Lyase (1-Hydroxy-1,2-Dihydrolycopene-Forming) (EC 4.2.1.131), no gene assigned.
- Rhodovibrin => 2 H+ + Hydroxyspirilloxanthin in the cytosol. 1-hydroxy-1,2-dihydrolycopene:acceptor oxidoreductase (EC 1.3.99.27), no gene assigned.
- H2O + 3,4-Dihydroanhydrorhodovibrin <=> 3',4'-Dihydrorhodovibrin in the cytosol. Lycopene Hydro-Lyase (1-Hydroxy-1,2-Dihydrolycopene-Forming) (EC 4.2.1.131), no gene assigned.
- Lycopene => delta-Carotene in the cytosol. Lycopene Epsilon-Cyclase (EC 5.5.1.18), no gene assigned.
- Lycopene => gamma-Carotene in the cytosol. Lycopene Beta-Cyclase (EC 5.5.1.19), no gene assigned.
- 7,9,7',9'-Tetra-cis-lycopene <=> Lycopene in the cytosol. 7,9,7',9'-tetracis-lycopene cis-trans-isomerase (EC 5.2.1.-, 5.2.1.13), no gene assigned.
- H2O + Neurosporene <=> Chloroxanthin in the cytosol. Lycopene Hydro-Lyase (1-Hydroxy-1,2-Dihydrolycopene-Forming) (EC 4.2.1.131), no gene assigned.
- Chloroxanthin <=> 2 H+ + Demethylspheroidene in the cytosol. 1-hydroxy-1,2-dihydrolycopene:acceptor oxidoreductase (EC 1.3.99.27), no gene assigned.
- Dihydrophaseic acid => 2 H+ + Phaseic acid in the cytosol. rxn07408, no gene assigned.
- R.g.-Keto I => Thiothece-474 in the cytosol. rxn07639, no gene assigned.
- Thiothece-474 => 4 H+ + Okenone in the cytosol. rxn07640, no gene assigned.
- Neurosporene => beta-Zeacarotene in the cytosol. Carotenoid Beta-End Group Lyase (Decyclizing) (EC 5.5.1.-, 5.5.1.19), no gene assigned.
- beta-Zeacarotene => 7,8-Dihydro-beta-carotene in the cytosol. Carotenoid Beta-End Group Lyase (Decyclizing) (EC 5.5.1.19), no gene assigned.
- NADH + O2 + H+ + Echinenone => H2O + NAD + 3-Hydroxyechinenone in the cytosol. echinenone,NADH:oxygen 3-oxidoreductase (EC 1.14.13.129), no gene assigned.
- NADH + O2 + H+ + 3-Hydroxyechinenone => H2O + NAD + Adonixanthin in the cytosol. 3-hydroxyechinenone,NADH:oxygen 3'-oxidoreductase (EC 1.14.13.129), no gene assigned.
- NADH + O2 + H+ + (3'R,6'R)-beta,epsilon-Caroten-3'-ol => H2O + NAD + Lutein in the cytosol. alpha-cryptoxanthin,NADH:oxygen 3-oxidoreductase (EC 1.14.13.129), no gene assigned.
- FADH2 + (4E,6E,8E,10E,12E,14E,16E,18E,20E)-2,6,10,15,19,23-hexamethyltetracosa-2,4,6,8,10,12,14,16,18,20,22-undecaene => FAD + 4,4'-Diaponeurosporene in the cytosol. 4,4'-Diapophytoene:Fad Oxidoreductase (EC 1.3.8.2), no gene assigned.
- 3 FADH2 + 4,4'-Diaponeurosporene => 3 FAD + Dehydrosqualene in the cytosol. 4,4'-Diapophytoene:Fad Oxidoreductase (EC 1.3.8.o), no gene assigned.
- Dehydrosqualene => 6 H+ + 4,4'-Diaponeurosporene in the cytosol. 4,4'-Diapophytoene:Fad Oxidoreductase (EC 1.3.8.2), no gene assigned.
- Presqualene diphosphate => PPi + H+ + Dehydrosqualene in the cytosol. Presqualene-Diphosphate Diphosphate-Lyase (15-Cis-4,4'-Diapophytoene-Forming) (EC 2.5.1.96), no gene assigned.
- 3,4-Dehydrolycopene => Torulene in the cytosol. RXN-11976 (EC 2.5.1.32), no gene assigned.
- O2 + Torulene => 3-Methylbut-2-enal + 4'-Apo-beta,psi-caroten-4'-al in the cytosol. Torulene:Oxygen 4',5'-Oxidoreductase (Bond-Cleaving) (EC 1.13.11.59), no gene assigned.
- H2O + NAD + 4'-Apo-beta,psi-caroten-4'-al <=> NADH + 2 H+ + Neurosporaxanthin in the cytosol. 4'-apo-beta,psi-carotenal:NAD+ oxidoreductase (EC 1.2.1.-, 1.2.1.82), no gene assigned.
- Neurosporene => beta-Zeacarotene in the cytosol. RXN-8038 (EC 5.5.1.-, 5.5.1.19), no gene assigned.
- 2 Geranylgeranyl diphosphate => PPi + H+ + Prephytoene diphosphate in the cytosol. Prephytoene-Diphosphate Synthase (EC 2.5.1.32, 2.5.1.99), no gene assigned.
- NADH + O2 + H+ + Echinenone => H2O + NAD + 3-Hydroxyechinenone in the cytosol. Echinenone,Nadh:Oxygen 3'-Oxidoreductase, no gene assigned.
- NADH + O2 + H+ + 3-Hydroxyechinenone => H2O + NAD + Adonixanthin in the cytosol. 3'-Hydroxyechinenone,Nadh:Oxygen 3-Oxidoreductase, no gene assigned.
- NADH + O2 + H+ + Canthaxanthin => H2O + NAD + Adonirubin in the cytosol. Canthaxanthin,Nadh:Oxygen 3-Oxidoreductase, no gene assigned.
- NADH + O2 + H+ + Adonirubin => H2O + NAD + Astaxanthin in the cytosol. Phoenicoxanthin,Nadh:Oxygen 3'-Oxidoreductase, no gene assigned.